bisabolene biosynthesis (engineered) in an organism or community that the file does not name
Subsystem of metaCycRxns (SysBioChalmers/RAVEN), a genome-scale metabolic model of an organism or community that the file does not name. It holds 6 reactions.

reaction | equation | compartment | EC | gene rule | PMID
IPPISOM-RXN: Isopentenyl-diphosphate delta3-delta2-isomerase | Isopentenyldiphosphate <=> DMAPP | several | 5.3.3.2 | - | -
GPPSYN-RXN: Dimethylallyl-diphosphate:isopentenyl-diphosphate | DMAPP + Isopentenyldiphosphate => Geranyldiphosphate + PPi | several | 2.5.1.1 | - | -
FPPSYN-RXN: Geranyl-diphosphate:isopentenyl-diphosphate geranyltrans-transferase | Isopentenyldiphosphate + Geranyldiphosphate => Farnesyldiphosphate + PPi | several | 2.5.1.10 | - | -
RXN-8429: (2E,6E)-farnesyl-diphosphate diphosphate-lyase [(S)-beta-bisabolene-forming] | Farnesyldiphosphate => beta-Bisabolene + PPi | several | 4.2.3.55 | - | -
RXN-8550: (2E,6E)-farnesyl-diphosphate diphosphate-lyase[(E)-alpha-bisabolene-forming] | Farnesyldiphosphate => (9E)-bisabola-4,7(11),9-triene + PPi | several | 4.2.3.38 | - | 9618485
RXN-8549: (2E,6E)-farnesyl-diphosphate diphosphate-lyase [(E)-gamma-bisabolene-forming] | Farnesyldiphosphate => (1E)-bisabola-1(10),4,7(11)-triene + PPi | several | 4.2.3.59 | - | -